KBase model GCF_000208405.1: Citrate cycle (TCA cycle)
Organism: Selenomonas sputigena ATCC 35185
7 reactions and 9 genes.
The model file names no subsystems; reactions are grouped by the subsystem or pathway that their identifiers have in BiGG, VMH, KEGG or MetaCyc, so a group may be only a fragment of its pathway.

- NAD + L-Malate <-> NADH + Oxaloacetate + H+ in the cytosol. (S)-malate:NAD+ oxidoreductase (EC 1.1.1.299, 1.1.1.37), encoded by SELSP_RS08375. KEGG R00342.
- H2O + Acetyl-CoA + Oxaloacetate -> CoA + H+ + Citrate in the cytosol. acetyl-CoA:oxaloacetate C-acetyltransferase (thioester-hydrolysing) (EC 2.3.3.1, 2.3.3.16, 2.3.3.3), encoded by SELSP_RS11135. KEGG R00351.
- Citrate <-> H2O + cis-Aconitate in the cytosol. citrate hydro-lyase (cis-aconitate-forming) (EC 4.2.1.3, 4.2.1.4), encoded by SELSP_RS11130. KEGG R01325.
- Isocitrate <-> H2O + cis-Aconitate in the cytosol. isocitrate hydro-lyase (cis-aconitate-forming) (EC 4.2.1.3), encoded by SELSP_RS11130. KEGG R01900.
- ATP + CoA + Succinate <-> ADP + Phosphate + Succinyl-CoA in the cytosol. Succinate:CoA ligase (ADP-forming) (EC 6.2.1.5), encoded by SELSP_RS07755 and SELSP_RS07760. KEGG R00405.
- NAD + Isocitrate -> NADH + CO2 + 2-Oxoglutarate in the cytosol. Isocitrate:NAD+ oxidoreductase (decarboxylating) (EC 1.1.1.286, 1.1.1.41), encoded by SELSP_RS11140. KEGG R00709.
- L-Malate <-> H2O + Fumarate in the cytosol. (S)-malate hydro-lyase (fumarate-forming) (EC 4.2.1.2), encoded by (SELSP_RS08245 and SELSP_RS08250) or SELSP_RS02265. KEGG R01082.